Cardiolipin Biosynthesis CL(i-13:0/i-22:0/i-16:0/i-16:0) (SMP0060369, PW061319)

Organism: Homo sapiens
Category: Disease

Description:
Cardiolipin (CL) is an important component of the inner mitochondrial membrane where it constitutes about 20% of the total lipid composition. It is essential for the optimal function of numerous enzymes that are involved in mitochondrial energy metabolism. (Wikipedia) Cardiolipin biosynthesis occurs mainly in the mitochondria, but there also exists an alternative synthesis route for CDP-diacylglycerol that takes place in the endoplasmic reticulum. This second route may supplement this pathway. All membrane-localized enzymes are coloured dark green in the image. First, dihydroxyacetone phosphate (or glycerone phosphate) from glycolysis is used by the cytosolic enzyme glycerol-3-phosphate dehydrogenase [NAD(+)] to synthesize sn-glycerol 3-phosphate. Second, the mitochondrial outer membrane enzyme glycerol-3-phosphate acyltransferase esterifies an acyl-group to the sn-1 position of sn-glycerol 3-phosphate to form 1-acyl-sn-glycerol 3-phosphate (lysophosphatidic acid or LPA). Third, the enzyme 1-acyl-sn-glycerol-3-phosphate acyltransferase converts LPA into phosphatidic acid (PA or 1,2-diacyl-sn-glycerol 3-phosphate) by esterifying an acyl-group to the sn-2 position of the glycerol backbone. PA is then transferred to the inner mitochondrial membrane to continue cardiolipin synthesis. Fourth, magnesium-dependent phosphatidate cytidylyltransferase catalyzes the conversion of PA into CDP-diacylglycerol. Fifth, CDP-diacylglycerol--glycerol-3-phosphate 3-phosphatidyltransferase synthesizes phosphatidylglycerophosphate (PGP). Sixth, phosphatidylglycerophosphatase and protein-tyrosine phosphatase dephosphorylates PGP to form phosphatidylglycerol (PG). Last, cardiolipin synthase catalyzes the synthesis of cardiolipin by transferring a phosphatidyl group from a second CDP-diacylglycerol to PG. It requires a divalent metal cation cofactor. Newly synthesized cardiolipins undergo remodeling, a process carried out by the enzyme tafazzin. A mutated tafazzin gene disrupts this post-synthetic remodeling and causes Barth syndrome (BTHS), an X-linked human disease (PMID: 16973164). BTHS patients seem to lack acyl specificity and consequently, many potential cardiolipin species can exist (PMID: 16226238).

Reactions:
1. NADH + Dihydroxyacetone phosphate + Hydrogen Ion => NAD + Glycerol 3-phosphate; enzyme: Glycerol-3-phosphate dehydrogenase [NAD(+)], cytoplasmic (GPD1)
2. Isotridecanoyl-CoA + Glycerol 3-phosphate => Coenzyme A + LPA(i-13:0/0:0); enzyme: Glycerol-3-phosphate acyltransferase 1, mitochondrial (GPAM)
3. LPA(i-13:0/0:0) + Isodocosanoyl-CoA => Coenzyme A + PA(i-13:0/i-22:0); enzyme: 1-acyl-sn-glycerol-3-phosphate acyltransferase epsilon (AGPAT5)
4. Cytidine triphosphate + PA(i-13:0/i-22:0) => CDP-DG(i-13:0/i-22:0) + Pyrophosphate; enzyme: Phosphatidate cytidylyltransferase 2 (CDS2); EC 2.7.7.41
5. CDP-DG(i-13:0/i-22:0) + Glycerol 3-phosphate => Cytidine monophosphate + PGP(i-13:0/i-22:0); enzyme: CDP-diacylglycerol--glycerol-3-phosphate 3-phosphatidyltransferase, mitochondrial (PGS1); EC 2.7.8.5
6. Water + PGP(i-13:0/i-22:0) => PG(i-13:0/i-22:0) + Phosphate; enzyme: Phosphatidylglycerophosphatase and protein-tyrosine phosphatase 1 (PTPMT1)
7. PG(i-13:0/i-22:0) + CDP-DG(i-16:0/i-16:0) => Cytidine monophosphate + CL(i-13:0/i-22:0/i-16:0/i-16:0); enzyme: Cardiolipin synthase (CRLS1)

Linked pathways:
Glycolysis via Dihydroxyacetone phosphate

Proteins:
Phosphatidate cytidylyltransferase 2 (CDS2, O95674); Cardiolipin synthase (CRLS1, Q9UJA2); CDP-diacylglycerol--glycerol-3-phosphate 3-phosphatidyltransferase, mitochondrial (PGS1, Q32NB8); Glycerol-3-phosphate acyltransferase 1, mitochondrial (GPAM, Q9HCL2); Glycerol-3-phosphate dehydrogenase [NAD(+)], cytoplasmic (GPD1, P21695); Phosphatidylglycerophosphatase and protein-tyrosine phosphatase 1 (PTPMT1, Q8WUK0); 1-acyl-sn-glycerol-3-phosphate acyltransferase epsilon (AGPAT5, Q9NUQ2)

Metabolites:
CDP-DG(i-13:0/i-22:0); CDP-DG(i-16:0/i-16:0); CL(i-13:0/i-22:0/i-16:0/i-16:0); Coenzyme A; Cytidine monophosphate; Cytidine triphosphate; Dihydroxyacetone phosphate; Glycerol 3-phosphate; Hydrogen Ion; Isodocosanoyl-CoA; Isotridecanoyl-CoA; LPA(i-13:0/0:0); NAD; NADH; PA(i-13:0/i-22:0); PG(i-13:0/i-22:0); PGP(i-13:0/i-22:0); Phosphate; Pyrophosphate; Water

References:
PMID 16678169, PMID 21173190, PMID 22409430, PMID 18238778, PMID 16460752, PMID 24549054, PMID 7772607, PMID 14702039, PMID 17974005